iCW773 (kaistsystemsbiology/MEResource): Pyruvate metabolism
Organism: an organism or community that the file does not name
7 reactions and 9 genes.
The model file names no subsystems; reactions are grouped by the subsystem or pathway that their identifiers have in BiGG, VMH, KEGG or MetaCyc, so a group may be only a fragment of its pathway.

1. acetate kinase, EC 2.7.2.1, 2.7.2.15
   Acetate + ATP <-> Acetyl phosphate + ADP  (cytoplasm)
   Genes: cg3047

2. phosphotransacetylase, EC 2.3.1.8
   Acetyl-CoA + Phosphate <-> Acetyl phosphate + CoA  (cytoplasm)
   Genes: cg3048

3. alcohol dehydrogenase (ethanol), EC 1.1.1.1, 1.1.1.71
   Ethanol + NAD+ <-> Acetaldehyde + H+ + NADH  (cytoplasm)
   Genes: cg3107 or cg0273

4. acetaldehyde dehydrogenase (acetylating), EC 1.2.1.10
   Acetaldehyde + CoA + NAD+ <-> Acetyl-CoA + H+ + NADH  (cytoplasm)
   Genes: cg0387

5. Formate-hydrogen lyase
   Formate + H+ -> CO2 + H2  (cytoplasm)
   Genes: cg1707 and cg2841 and cg2587 Closed in the default model.

6. D-lactate dehydrogenase, EC 1.1.1.28
   D-Lactate + NAD+ <-> H+ + NADH + Pyruvate  (cytoplasm)
   Genes: cg1027

7. oxaloacetate decarboxylase, EC 1.1.1.38, 1.1.1.40, 4.1.1.3
   H+ + Oxaloacetate -> CO2 + Pyruvate  (cytoplasm)

Genes: cg3047, cg3107, cg0273, cg0387, cg3048, cg1707, cg2841, cg2587, cg1027